Heme synthesis in Escherichia coli KTE33
Subsystem of AGORA2 Escherichia coli KTE33, a genome-scale metabolic model of Escherichia coli KTE33, version 2.01. It holds 9 reactions and 12 genes.

- Fe2+ + Protoporphyrin => 2 H+ + Protoheme in the cytosol. Ferrochelatase, Cytosol, encoded by WEW_RS09420. MetaNetX MNXR70157.
- Farnesyl diphosphate + H2O + Protoheme => Heme O + Diphosphate in the cytosol. Heme O synthase (EC 2.5.1.-), encoded by WEW_RS09190. MetaNetX MNXR83103.
- L-Glutamate 1-semialdehyde <=> 5-Amino-4-oxopentanoate in the cytosol. glutamate-1-semialdehyde aminotransferase (EC 5.4.3.8), encoded by WEW_RS07740. MetaNetX MNXR2422.
- 2 5-Amino-4-oxopentanoate => 2 H2O + H+ + Porphobilinogen in the cytosol. Porphobilinogen Synthase (EC 4.2.1.24), encoded by WEW_RS08915 or WP_000444011.1. Rhea 24067; KEGG R00036; MetaNetX MNXR103095.
- H2O + 4 Porphobilinogen => Hydroxymethylbilane + 4 Ammonium in the cytosol. Hydroxymethylbilane Synthase (EC 2.5.1.61, 4.3.1.8), encoded by WEW_RS12350. Rhea 13188; KEGG R00084; MetaNetX MNXR100658.
- Hydroxymethylbilane => H2O + Uroporphyrinogen III in the cytosol. Uroporphyrinogen-Iii Synthase (EC 4.2.1.75), encoded by (WP_000026038.1 or WEW_RS12355) or (WP_016159228.1 or WEW_RS08800). KEGG R03165; MetaNetX MNXR105139.
- 4 H+ + Uroporphyrinogen III => 4 CO2 + Coproporphyrinogen III in the cytosol. Uroporphyrinogen Decarboxylase (Uroporphyrinogen Iii) (EC 4.1.1.37), encoded by WEW_RS02430. KEGG R03197; MetaNetX MNXR105140.
- Coproporphyrinogen III + 2 H+ + O2 => 2 CO2 + 2 H2O + Protoporphyrinogen IX in the cytosol. Coproporphyrinogen Oxidase (O2 Required) (EC 1.3.3.3), encoded by WEW_RS13645. Rhea 18260; KEGG R03220; MetaNetX MNXR96880.
- UroporphyrinogenI + 4 H+ => 4 CO2 + Coproporphyrinogen I in the cytosol. uroporphyrinogen decarboxylase (uroporphyrinogen I) (EC 4.1.1.37), encoded by WEW_RS02430. MetaNetX MNXR5289.